# Cardiolipin Biosynthesis CL(13:0/a-15:0/16:0/i-16:0) (SMP0196458, PW198151)

Organism: Homo sapiens
Category: Metabolite Pathway / Metabolic

## Summary
Cardiolipin (CL) is an important component of the inner mitochondrial membrane where it constitutes about 20% of the total lipid composition. It is essential for the optimal function of numerous enzymes that are involved in mitochondrial energy metabolism (Wikipedia). Cardiolipin biosynthesis occurs mainly in the mitochondria, but there also exists an alternative synthesis route for CDP-diacylglycerol that takes place in the endoplasmic reticulum. This second route may supplement this pathway. All membrane-localized enzymes are coloured dark green in the image. First, dihydroxyacetone phosphate (or glycerone phosphate) from glycolysis is used by the cytosolic enzyme glycerol-3-phosphate dehydrogenase [NAD(+)] to synthesize sn-glycerol 3-phosphate. Second, the mitochondrial outer membrane enzyme glycerol-3-phosphate acyltransferase esterifies an acyl-group to the sn-1 position of sn-glycerol 3-phosphate to form 1-acyl-sn-glycerol 3-phosphate (lysophosphatidic acid or LPA). Third, the enzyme 1-acyl-sn-glycerol-3-phosphate acyltransferase converts LPA into phosphatidic acid (PA or 1,2-diacyl-sn-glycerol 3-phosphate) by esterifying an acyl-group to the sn-2 position of the glycerol backbone. PA is then transferred to the inner mitochondrial membrane to continue cardiolipin synthesis. Fourth, magnesium-dependent phosphatidate cytidylyltransferase catalyzes the conversion of PA into CDP-diacylglycerol. Fifth, CDP-diacylglycerol--glycerol-3-phosphate 3-phosphatidyltransferase synthesizes phosphatidylglycerophosphate (PGP). Sixth, phosphatidylglycerophosphatase and protein-tyrosine phosphatase dephosphorylates PGP to form phosphatidylglycerol (PG). Last, cardiolipin synthase catalyzes the synthesis of cardiolipin by transferring a phosphatidyl group from a second CDP-diacylglycerol to PG. It requires a divalent metal cation cofactor.

## Proteins
Glycerol-3-phosphate dehydrogenase [NAD(+)], cytoplasmic (GPD1, P21695); 1-Acyl-sn-glycerol-3-phosphate acyltransferase epsilon (AGPAT5, Q9NUQ2); Phosphatidate cytidylyltransferase 2 (CDS2, O95674); CDP-diacylglycerol--glycerol-3-phosphate 3-phosphatidyltransferase, mitochondrial (PGS1, Q32NB8); Phosphatidylglycerophosphatase and protein-tyrosine phosphatase 1 (PTPMT1, Q8WUK0); Cardiolipin synthase (CRLS1, Q9UJA2); Glycerol-3-phosphate acyltransferase

## Genes in the diagram
GPAM

## Metabolites
Anteisopentadecanoyl-CoA; Coenzyme A; Cytidine monophosphate; Cytidine triphosphate; Dihydroxyacetone phosphate; Glycerol 3-phosphate; Hydrogen Ion; NAD; NADH; PG(16:0/16:0); Phosphate; Pyrophosphate; Tridecanoyl-CoA; Water

## Reactions among these elements
1. Dihydroxyacetone phosphate + NADH => Glycerol 3-phosphate + NAD; catalyst: Glycerol-3-phosphate dehydrogenase [NAD(+)], cytoplasmic (GPD1)

## References
PMID 16678169, PMID 21173190, PMID 22409430, PMID 16460752, PMID 24549054, PMID 7772607, PMID 14702039, PMID 17974005